2702.511 (emmamglass/bacterialvaginosis_interactions): Taurine and hypotaurine metabolism
Organism: Gardnerella vaginalis
3 reactions and 2 genes.
The model file names no subsystems; reactions are grouped by the subsystem or pathway that their identifiers have in BiGG, VMH, KEGG or MetaCyc, so a group may be only a fragment of its pathway.
The model names genes by KEGG entries, such as gvh:HMPREF9231_0976. These are probably homologs, not this organism's own genes.

1. Acetate Kinase (Ec:2.7.2.1) (rxn34299_c), EC 2.7.2.15
   Acetate + ATP ⇌ Acetylphosphate + ADP  (cytosol)
   Genes: gvh:HMPREF9231_0976

2. Acetyl-Coa:Phosphate Acetyltransferase (rxn34298_c), EC 2.3.1.8
   Phosphate + Acetyl-CoA ⇌ CoA + Acetylphosphate  (cytosol)
   Genes: gvh:HMPREF9231_0975

3. Cysteamine:oxygen oxidoreductase (rxn01785_c), EC 1.13.11.19
   Cysteamine + O2 ⇌ Hypotaurine + H+  (cytosol)